One subsystem of iRC1080_updated (Total-RD/BioModTool), a genome-scale metabolic model of an organism or community that the file does not name: 3 reactions and 3 genes.

1. glutamate---ammonia ligase, mitochondria, EC 6.3.1.2
   ATP + L-Glutamate + Ammonium → ADP + L-Glutamine + H+ + Phosphate  (mitochondria)

2. glutamate---ammonia ligase, chloroplast, EC 6.3.1.2
   ATP + L-Glutamate + Ammonium → ADP + L-Glutamine + H+ + Phosphate  (chloroplast)
   Genes: CRv4_Au5.s12.g3676.t1 or CRv4_Au5.s12.g3677.t1

3. glutamate synthase (NADH), EC 1.4.1.14
   2-Oxoglutarate + L-Glutamine + H+ + NADH → 2 L-Glutamate + NAD+  (chloroplast)
   Genes: CRv4_Au5.s13.g4905.t1

Subsystem: Glutamate metabolism;Nitrogen metabolism